iCN718 strain model 1401639.4: Selenoamino acid metabolism
Organism: Acinetobacter baumannii strain 1401639.4
7 reactions and 8 genes.

reaction | equation | compartment | EC | gene rule | PMID
Selenocystathionine L-homocysteine-lyase (deaminating), cytosol | H2O + Selenocystathionine → H+ + Ammonium + Pyruvate + Selenohomocysteine | cytosol | 4.4.1.8 | ABAYE0405 | -
Se-Adenosylselenohomocysteine hydrolase | H2O + Se-Adenosylselenohomocysteine ⇌ Adenosine + H+ + Selenohomocysteine | cytosol | 3.3.1.1 | ABAYE1142 | -
Se-Adenosylselenohomocysteine hydrolase | H2O + Se-Adenosylselenohomocysteine → Adenosine + Selenohomocysteine | cytosol | 3.3.1.1 | - | -
Selenomethionine adenosyltransferase | ATP C10H12N5O13P3 + H2O + Selenomethionine → Phosphate + Diphosphate + Se-Adenosylselenomethionine | cytosol | 2.5.1.6 | ABAYE2118 | -
Selenate adenylyltransferase | ATP C10H12N5O13P3 + H+ + Selenate ⇌ Adenylylselenate + Diphosphate | cytosol | 2.7.7.4 | ABAYE2790 and ABAYE2791 | -
O3-Acetyl-L-serine acetate-lyase (adding hydrogen sulfide), cytosol | O-Acetyl-L-serine + Selenide → Acetate + 2 H+ + Selenocysteine | cytosol | 2.5.1.47 | ABAYE3184 or ABAYE3696 | -
Selenocysteine lyase (nadph) | NADPH + Selenocysteine ⇌ L-Alanine + NADP+ + Selenide | cytosol | - | ABAYE2250 | -

Genes: ABAYE0405, ABAYE2118, ABAYE3184, ABAYE3696, ABAYE2790, ABAYE2791, ABAYE1142, ABAYE2250